Pantothenate and CoA biosynthesis in an organism or community that the file does not name
Subsystem of Selenomonas_5 (cgj-tang/MAMBO_MCMC_run), a genome-scale metabolic model of an organism or community that the file does not name. It holds 10 reactions and 7 genes.
The model file names no subsystems; reactions are grouped by the subsystem or pathway that their identifiers have in BiGG, VMH, KEGG or MetaCyc, so a group may be only a fragment of its pathway.

1. ATP:pantothenate 4'-phosphotransferase, EC 2.7.1.33
   ATP + PAN ⇌ ADP + 4-phosphopantothenate  (cytosol_0)
   Genes: kb|g.2532.peg.1908

2. phosphopantothenate-cysteine ligase, EC 6.3.2.5
   CTP + L-Cysteine + 4-phosphopantothenate → PPi + CMP + (R)-4'-Phosphopantothenoyl-L-cysteine  (cytosol_0)
   Genes: kb|g.2532.peg.1064

3. N-[(R)-4'-Phosphopantothenoyl]-L-cysteine carboxy-lyase, EC 4.1.1.36
   H+ + (R)-4'-Phosphopantothenoyl-L-cysteine → CO2 + Phosphopantetheine  (cytosol_0)
   Genes: (kb|g.2532.peg.1064) and (kb|g.2532.peg.1064)

4. ATP:pantetheine-4'-phosphate adenylyltransferase, EC 2.7.7.3
   ATP + Phosphopantetheine ⇌ PPi + Dephospho-CoA  (cytosol_0)
   Genes: kb|g.2532.peg.32

5. ATP:dephospho-CoA 3'-phosphotransferase, EC 2.7.1.24
   ATP + Dephospho-CoA → ADP + CoA  (cytosol_0)
   Genes: kb|g.2532.peg.1116

6. 4 Phosphopantothenate L cysteine ligase, EC 6.3.2.5, 6.3.2.51
   ATP + L-Cysteine + 4-phosphopantothenate → PPi + AMP + (R)-4'-Phosphopantothenoyl-L-cysteine  (cytosol_0)
   Genes: kb|g.2532.peg.1064

7. CoA:apo-[acyl-carrier-protein] pantetheinephosphotransferase, EC 2.7.8.-, 2.7.8.7
   CoA + apo-ACP ⇌ Adenosine 3-5-bisphosphate + ACP  (cytosol_0)
   Genes: kb|g.2532.peg.1771

8. 2,3-Dihydroxy-3-methylbutanoate:NADP+ oxidoreductase (isomerizing), EC 1.1.1.86
   NADPH + H+ + ALCTT ⇌ NADP + 2,3-Dihydroxy-isovalerate  (cytosol_0)
   Genes: kb|g.2532.peg.1317

9. 2,3-Dihydroxy-3-methylbutanoate hydro-lyase, EC 4.2.1.9
   2,3-Dihydroxy-isovalerate → H2O + 3-Methyl-2-oxobutanoate  (cytosol_0)
   Genes: kb|g.2532.peg.149

10. Pantoate NADP 2 oxidoreductase, EC 1.1.1.169
   NADP + Pantoate ⇌ NADPH + H+ + 2-Dehydropantoate  (cytosol_0)
   Genes: kb|g.2532.peg.1317

Genes: kb|g.2532.peg.1116, kb|g.2532.peg.1064, kb|g.2532.peg.149, kb|g.2532.peg.1908, kb|g.2532.peg.1771, kb|g.2532.peg.1317, kb|g.2532.peg.32